One subsystem of 868 (emmaatlls/git_repository_emma), a genome-scale metabolic model of an organism or community that the file does not name: 5 reactions and 10 genes.
The model file names no subsystems; reactions are grouped by the subsystem or pathway that their identifiers have in BiGG, VMH, KEGG or MetaCyc, so a group may be only a fragment of its pathway.

reaction | equation | compartment | EC | gene rule | PMID
Phenylacetyl-CoA oxygenase/reductase | Hydrogen + O2 + Phenylacetyl-CoA -> 1,2-Dihydroxy-1,2-dihydrophenylacetyl-CoA | cytosol | - | NCJNGA_02442 and NCJNGA_02443 and NCJNGA_02444 and NCJNGA_02445 | -
D Amino acid dehydrogenase  phe D | FAD + H2O + D-phenylalanine + 2 H+ -> FADH2 + Ammonium + Phenylpyruvate | cytosol | - | NCJNGA_00601 or NCJNGA_05201 | -
Phenylpyruvate:oxygen oxidoreductase (hydroxylating,decarboxylating) | O2 + Phenylpyruvate -> 2-Hydroxyphenylacetate + CO2 | cytosol | 1.13.11.27 | NCJNGA_01344 or NCJNGA_05210 | -
L-Phenylalanine carboxy-lyase | H+ + L-Phenylalanine -> CO2 + Phenethylamine | cytosol | 4.1.1.28, 4.1.1.53 | NCJNGA_04746 | -
Phenethylamine oxidase | H2O + O2 + Phenethylamine -> Hydrogen peroxide + Ammonium + Phenylacetaldehyde | cytosol | 1.4.3.21, 1.4.3.22, 1.4.3.4, 1.4.3.6 | NCJNGA_03999 | -

Genes: NCJNGA_03999, NCJNGA_02442, NCJNGA_02443, NCJNGA_02444, NCJNGA_02445, NCJNGA_00601, NCJNGA_05201, NCJNGA_04746, NCJNGA_01344, NCJNGA_05210

Subsystem: Phenylalanine metabolism